Organism: Aquifex aeolicus
Category: Metabolite Pathway / Metabolic
Propagated by homology from SMP0653515

## Description
The metabolism of 1-Acyl-sn-glycero-3-phosphoethanolamine compounds represents a tightly coordinated sequence of biosynthetic and degradative processes that connect lipid metabolism with central carbon pathways such as glycolysis. The pathway typically begins with the formation of glycerol 3-phosphate, generated through the NADPH-dependent reduction of dihydroxyacetone phosphate (DHAP) by glycerol-3-phosphate dehydrogenase, linking the lipid pathway to glycolytic intermediates. This glycerol 3-phosphate then serves as a foundational scaffold for phospholipid biosynthesis. In the first acylation step, glycerol-3-phosphate acyltransferase transfers an acyl group from a corresponding acyl-CoA (such as lauroyl-, myristoyl-, or palmitoyl-CoA) to the sn-1 position, producing a lysophosphatidic acid (LysoPA) species. A second acyl chain, typically unsaturated, is added at the sn-2 position by 1-acylglycerol-3-phosphate O-acyltransferase, forming a fully acylated phosphatidic acid (PA). This PA is then activated by CDP-diglyceride synthetase using cytidine triphosphate (CTP) to yield CDP-diacylglycerol (CDP-DG), a key intermediate in the biosynthesis of phospholipids. Through the action of phosphatidylserine synthase, L-serine is incorporated to form phosphatidylserine (PS), which is subsequently decarboxylated by phosphatidylserine decarboxylase to produce phosphatidylethanolamine (PE). This PE can then undergo N-acylation of its ethanolamine headgroup, catalyzed by phospholipase A1, which transfers an additional acyl group (often saturated) from an acyl-CoA to form 1-Acyl-sn-glycero-3-phosphoethanolamine (N-acyl-PE). At this point, the N-acyl-PE molecule may function as a membrane-associated signaling or structural lipid. However, it can also be routed back into central metabolism. Glycerophosphoryl diester phosphodiesterase hydrolyzes the compound to yield 1-acyl-sn-glycerol 3-phosphate, ethanolamine, and a proton. The liberated ethanolamine is further catabolized by ethanolamine ammonia-lyase, which converts it into acetaldehyde and ammonia. Acetaldehyde is then oxidized by acetaldehyde dehydrogenase in the presence of NAD⁺ and Coenzyme A to form acetyl-CoA, a core metabolic intermediate that feeds directly into the TCA cycle or glycolysis via the acetyl-CoA.

Pathway: 2-Acyl-sn-glycero-3-phosphoethanolamine (N-C14:0) metabolism (SMP0691979)